ABC transporters - Azospirillum sp. TSA2s
KEGG pathway azp02010
Organism: Azospirillum sp. TSA2s (Prokaryotes > Bacteria > Alphaproteobacteria > Azospirillum)
Genes are placed on KEGG's reference pathway by orthology. The organism may not use every step.
Only part of this genome's gene assignments is listed here.
Class: Environmental Information Processing > Membrane transport

The ATP-binding cassette (ABC) transporters form one of the largest known protein families, and are widespread in bacteria, archaea, and eukaryotes. They couple ATP hydrolysis to active transport of a wide variety of substrates such as ions, sugars, lipids, sterols, peptides, proteins, and drugs. The structure of a prokaryotic ABC transporter usually consists of three components; typically two integral membrane proteins each having six transmembrane segments, two peripheral proteins that bind and hydrolyze ATP, and a periplasmic (or lipoprotein) substrate-binding protein. Many of the genes for the three components form operons as in fact observed in many bacterial and archaeal genomes. On the other hand, in a typical eukaryotic ABC transporter, the membrane spanning protein and the ATP-binding protein are fused, forming a multi-domain protein with the membrane-spanning domain (MSD) and the nucleotide-binding domain (NBD).

Interactions and regulation (reference wiring, genes placed by orthology):
Key: -> activation, -| inhibition, => induced expression, =| repressed expression, --- binding, -+- dissociation, ..> indirect effect, -/- lost interaction, ... state change.
Sulfate/Thiosulfate is linked to cysT (relation type not given)
Orthophosphate is linked to the complex of pstA + pstC (relation type not given)
Fe3+ is linked to E6C67_12680 [afuB] (relation type not given)
Molybdate is linked to modA (relation type not given)
L-Amino acid is linked to E6C67_09100 [aapJ] (relation type not given)
Putrescine is linked to E6C67_15410 [potI] (relation type not given)
Lipopolysaccharide is linked to the complex of lptB + lptG + lptF (relation type not given)
Heme is linked to the complex of ccmA + ccmB (relation type not given)
Maltose/Maltodextrin is linked to ugpC (relation type not given)
Betaine/Choline/L-Proline is linked to E6C67_17500 [proW] (relation type not given)
Galactose oligosaccharide/Cyclomaltodextrin/Maltodextrin is linked to ugpC (relation type not given)
L-Valine/L-Leucine/L-Isoleucine is linked to the complex of E6C67_02775 [livF] + livM group (livM, E6C67_06575 [livM], E6C67_11880 [livM], E6C67_14955 [livM], E6C67_16365 [livM], E6C67_16590 [livM], E6C67_21395 [livM], E6C67_25525 [livM], E6C67_33955 [livM]) + E6C67_01410 [livK] group (E6C67_01410 [livK], E6C67_05410 [livK], E6C67_09445 [livK], E6C67_10420 [livK], E6C67_11610 [livK], E6C67_11955 [livK], E6C67_19890 [livK], E6C67_20770 [livK], E6C67_25535 [livK]) (relation type not given)
Melibiose/Raffinose/Isomaltotriose is linked to ugpC (relation type not given)
Mannitol/D-Sorbitol is linked to ugpC (relation type not given)
Urea is linked to the complex of urtE + urtD + urtC + urtB (relation type not given)
Sucrose/Maltose/alpha,alpha-Trehalose is linked to ugpC (relation type not given)
Dipeptide/Heme/5-Aminolevulinate is linked to E6C67_20855 [dppB] (relation type not given)
Glutathione is linked to E6C67_18765 [gsiB] (relation type not given)
Cellobiose is linked to ugpC (relation type not given)
alpha-1,5-L-Arabinobiose/alpha-1,5-L-Arabinotriose/alpha-1,5-L-Arabinotetraose is linked to ugpC (relation type not given)
Chitobiose is linked to ugpC (relation type not given)
Phospholipid is linked to E6C67_08915 [mlaE] (relation type not given)
D-Glucose/D-Mannose is linked to the complex of ugpC + E6C67_19020 [gtsB] (relation type not given)
Adenosine/Inosine/Uridine is linked to E6C67_20565 [nupB] (relation type not given)
Zinc cation is linked to the complex of znuB + E6C67_01315 [znuA] (relation type not given)
D-Xylose is linked to xylF (relation type not given)
D-Galactofuranose is linked to yjfF (relation type not given)
sn-Glycerol 3-phosphate is linked to the complex of ugpE + ugpB (relation type not given)
Glycerol is linked to E6C67_09595 [glpV] (relation type not given)

Genes:
E6C67_02775: ABC transporter ATP-binding protein [K01996]
E6C67_06575: branched-chain amino acid ABC transporter permease [K01998]
livM (E6C67_09465): high-affinity branched-chain amino acid ABC transporter permease LivM [K01998]
E6C67_11880: branched-chain amino acid ABC transporter permease [K01998]
E6C67_14955: branched-chain amino acid ABC transporter permease [K01998]
E6C67_16365: branched-chain amino acid ABC transporter permease [K01998]
E6C67_16590: branched-chain amino acid ABC transporter permease [K01998]
E6C67_21395: branched-chain amino acid ABC transporter permease [K01998]
E6C67_25525: branched-chain amino acid ABC transporter permease [K01998]
E6C67_33955: branched-chain amino acid ABC transporter permease [K01998]
E6C67_01410: ABC transporter substrate-binding protein [K01999]
E6C67_05410: amino acid ABC transporter substrate-binding protein [K01999]
E6C67_09445: branched-chain amino acid ABC transporter substrate-binding protein [K01999]
E6C67_10420: ABC transporter substrate-binding protein [K01999]
E6C67_11610: ABC transporter substrate-binding protein [K01999]
E6C67_11955: ABC transporter substrate-binding protein [K01999]
E6C67_19890: amino acid ABC transporter substrate-binding protein [K01999]
E6C67_20770: branched-chain amino acid ABC transporter [K01999]
E6C67_25535: ABC transporter substrate-binding protein [K01999]
E6C67_17500: proline/glycine betaine ABC transporter permease [K02001]
E6C67_12680: putative 2-aminoethylphosphonate ABC transporter permease subunit [K02011]
modA (E6C67_34580): molybdate transport system substrate-binding protein [K02020]
pstC (E6C67_09320): phosphate transport system permease protein [K02037]
pstC (E6C67_27820): phosphate transport system permease protein [K02037]
pstA (E6C67_09315): phosphate transport system permease protein [K02038]
pstA (E6C67_27825): phosphate transport system permease protein [K02038]
cysT (E6C67_19535): sulfate/thiosulfate transport system permease protein [K02046]
E6C67_08915: MlaE family lipid ABC transporter permease subunit [K02066]
ccmA (E6C67_27235): heme exporter protein A [K02193; EC 7.6.2.5]
ccmB (E6C67_27230): heme exporter protein B [K02194]
ccmD (E6C67_27560): heme exporter protein D [K02196]
ugpB (E6C67_30925): sn-glycerol 3-phosphate transport system substrate-binding protein [K05813]
ugpE (E6C67_30935): sn-glycerol 3-phosphate transport system permease protein [K05815]
lptB (E6C67_28255): lipopolysaccharide export system ATP-binding protein [K06861; EC 7.5.2.5]
lptF (E6C67_14880): lipopolysaccharide export system permease protein [K07091]
ftsE (E6C67_00280): cell division transport system ATP-binding protein [K09812]
E6C67_01315: zinc ABC transporter substrate-binding protein [K09815]
znuB (E6C67_01325): zinc transport system permease protein [K09816]
E6C67_09100: transporter substrate-binding domain-containing protein [K09969]
ugpC (E6C67_11530): multiple sugar transport system ATP-binding protein [K10112; EC 7.5.2.-]
ugpC (E6C67_19010): multiple sugar transport system ATP-binding protein [K10112; EC 7.5.2.-]
xylF (E6C67_04555): D-xylose transport system substrate-binding protein [K10543]
E6C67_03200: type I secretion system permease/ATPase [K11004]
E6C67_03310: peptidase domain-containing ABC transporter [K11004]
E6C67_03520: peptidase domain-containing ABC transporter [K11004]
E6C67_15410: ABC transporter permease subunit [K11074]
lptG (E6C67_35515): lipopolysaccharide export system permease protein [K11720]
urtB (E6C67_13265): urea transport system permease protein [K11960]
urtB (E6C67_21745): urea transport system permease protein [K11960]
urtC (E6C67_13270): urea transport system permease protein [K11961]
urtC (E6C67_21750): urea transport system permease protein [K11961]
urtD (E6C67_13275): urea transport system ATP-binding protein [K11962]
urtD (E6C67_21755): urea transport system ATP-binding protein [K11962]
urtE (E6C67_13280): urea transport system ATP-binding protein [K11963]
urtE (E6C67_21760): urea transport system ATP-binding protein [K11963]
E6C67_20855: ABC transporter permease subunit [K12369]
E6C67_21275: ATP-binding cassette domain-containing protein [K12536]
E6C67_18765: glutathione ABC transporter substrate-binding protein [K13889]
E6C67_19020: sugar ABC transporter permease [K17316]
E6C67_09595: carbohydrate ABC transporter substrate-binding protein [K17321]
E6C67_04675: ABC transporter ATP-binding protein [K19340]
yjfF (E6C67_09930): sugar ABC transporter permease YjfF [K23509]
E6C67_20565: ABC transporter permease [K23535]
